Pyruvate metabolism in Mycobacterium tuberculosis KZN 605
Subsystem of Path2Models BMID000000142107, a genome-scale metabolic model of Mycobacterium tuberculosis KZN 605. It holds 38 reactions and 58 genes.
The model assigns no subsystems; reactions are grouped by the KEGG pathway of their KEGG reaction, so a group may be only a fragment of its pathway. Arrows are two-way because the pipeline did not curate directions.

1. Acetyl-CoA:acetyl-CoA C-acetyltransferase (MNXR341_i), EC 2.3.1.16, 2.3.1.9
   CoA + acetoacetyl-CoA(4-) <-> 2 acetyl-CoA(4-)  (intracellular)
   Genes: TBXG_000246 or TBXG_002109 or TBXG_002635 or TBXG_002828 or TBXG_002893 or TBXG_003054 or TBXG_003110 or TBXG_003538 or TBXG_003561 or TBXG_003571
   KEGG R00238

2. acetyl-CoA:enzyme N6-(dihydrolipoyl)lysine S-acetyltransferase (MNXR15075_i), EC 2.3.1.12
   dihydrolipoylprotein + acetyl-CoA(4-) <-> CoA + [Dihydrolipoyllysine-residue acetyltransferase] S-acetyldihydrolipoyllysine  (intracellular)
   Genes: TBXG_001463 or TBXG_000462 or TBXG_000803 or TBXG_001461 or TBXG_001462 or TBXG_001721 or TBXG_003126 or TBXG_003331
   KEGG R02569

3. R03270 (MNXR59470_i), EC 1.2.4.1
   H(+) + [Dihydrolipoyllysine-residue acetyltransferase] S-acetyldihydrolipoyllysine + Thiamine diphosphate <-> 2-Hydroxyethyl-ThPP + Enzyme N6-(lipoyl)lysine  (intracellular)
   Genes: TBXG_001461 or TBXG_001462 or TBXG_001721 or TBXG_003126 or TBXG_000462 or TBXG_000803 or TBXG_001463 or TBXG_003331
   KEGG R03270

4. pyruvate:thiamin diphosphate acetaldehydetransferase (decarboxylating) (MNXR59103_i), EC 1.2.4.1, 2.2.1.6, 4.1.1.1
   H(+) + H(+) + pyruvate + Thiamine diphosphate <-> CO(2) + 2-Hydroxyethyl-ThPP  (intracellular)
   Genes: TBXG_001461 or TBXG_001462 or TBXG_001721 or TBXG_003126 or TBXG_000957 or TBXG_000958 or TBXG_002156 or TBXG_003489 or TBXG_003524 or TBXG_000462 or TBXG_000803 or TBXG_001463 or TBXG_003331
   KEGG R00014

5. GTP:oxaloacetate carboxy-lyase (adding GTP;phosphoenolpyruvate-forming) (MNXR55831_i), EC 4.1.1.32
   H(+) + oxaloacetate + GTP <-> CO(2) + GDP(2-) + phosphoenolpyruvate  (intracellular)
   Genes: TBXG_000213
   KEGG R00431

6. ITP:oxaloacetate carboxy-lyase (adding ITP; phosphoenolpyruvate-forming) (MNXR57656_i), EC 4.1.1.32, 4.1.1.49
   H(+) + CO(2) + phosphoenolpyruvate + IDP <-> ITP(3-) + oxaloacetate  (intracellular)
   Genes: TBXG_000213
   KEGG R00726

7. (S)-malate:NAD+ oxidoreductase (MNXR3464_i), EC 1.1.1.299, 1.1.1.37, 1.1.1.38
   H(+) + NADH(2-) + oxaloacetate <-> NAD(+) + (S)-malate  (intracellular)
   Genes: TBXG_002721
   KEGG R00342

8. (S)-malate hydro-lyase (fumarate-forming) (MNXR2338_i), EC 4.2.1.2
   H2O + fumarate(2-) <-> (S)-malate  (intracellular)
   Genes: TBXG_002866
   KEGG R01082

9. (S)-malate:NAD+ oxidoreductase (decarboxylating) (MNXR3470_i), EC 1.1.1.38, 1.1.1.39, 1.1.1.40, 4.1.1.3
   NAD(+) + (S)-malate <-> NADH(2-) + CO(2) + pyruvate  (intracellular)
   Genes: TBXG_001631
   KEGG R00214

10. pyruvate:ferredoxin 2-oxidoreductase (CoA-acetylating) (MNXR56605_i), EC 1.2.7.-, 1.2.7.1
   H(+) + CO(2) + reduced ferredoxin + acetyl-CoA(4-) <-> CoA + oxidized ferredoxin + pyruvate  (intracellular)
   Genes: TBXG_000462 or TBXG_000803 or TBXG_001461 or TBXG_001462 or TBXG_001463 or TBXG_001721 or TBXG_003126 or TBXG_003331
   KEGG R01196

11. ATP:pyruvate 2-O-phosphotransferase (MNXR4545_i), EC 2.7.1.40
   pyruvate + ATP <-> H(+) + ADP + phosphoenolpyruvate  (intracellular)
   Genes: TBXG_002359 or TBXG_001513
   KEGG R00200

12. ATP:pyruvate,phosphate phosphotransferase (MNXR4389_i), EC 2.7.9.1
   pyruvate + ATP + phosphate <-> H(+) + diphosphate(3-) + AMP + phosphoenolpyruvate  (intracellular)
   Genes: TBXG_002836
   KEGG R00206

13. NTP:pyruvate O2-phosphotransferase (MNXR15015_i), EC 2.7.1.40
   pyruvate + ribonucleoside triphosphate <-> ribonucleoside diphosphate + phosphoenolpyruvate  (intracellular)
   Genes: TBXG_002359
   KEGG R02320

14. ATP:oxaloacetate carboxy-lyase (transphosphorylating;phosphoenolpyruvate-forming) (MNXR4383_i), EC 4.1.1.49
   CO(2) + ADP + phosphoenolpyruvate <-> ATP + oxaloacetate  (intracellular)
   Genes: TBXG_000213
   KEGG R00341

15. Pyruvate:carbon-dioxide ligase (ADP-forming) (MNXR4112_i), EC 6.4.1.1
   pyruvate + ATP + bicarbonate <-> H(+) + oxaloacetate + ADP + phosphate  (intracellular)
   Genes: TBXG_000993
   KEGG R00344

16. (S)-Malate:(acceptor) oxidoreductase (MNXR59231_i), EC 1.1.5.4, 1.1.99.16
   H(+) + FAD + (S)-malate <-> H(+) + FADH2 + oxaloacetate  (intracellular)
   Genes: TBXG_001110
   KEGG R01257

17. (S)-Lactate:oxaloacetate oxidoreductase (MNXR6946_i), EC 1.1.99.7
   pyruvate + (S)-malate <-> (S)-lactate + oxaloacetate  (intracellular)
   Genes: TBXG_000700 or TBXG_002104
   KEGG R01447

18. (S)-Lactate:ferricytochrome-c 2-oxidoreductase (MNXR3190_i), EC 1.1.2.3
   2 H(+) + pyruvate + 2 ferrocytochrome c <-> (S)-lactate + 2 ferricytochrome c  (intracellular)
   Genes: TBXG_000700 or TBXG_002104
   KEGG R00196

19. (S)-Lactate:NAD+ oxidoreductase (MNXR3215_i), EC 1.1.1.27
   H(+) + NADH(2-) + pyruvate <-> (S)-lactate + NAD(+)  (intracellular)
   Genes: TBXG_000700 or TBXG_002104
   KEGG R00703

20. enzyme N6-(dihydrolipoyl)lysine:NAD+ oxidoreductase (MNXR60456_i), EC 1.8.1.4
   H(+) + NADH(2-) + Enzyme N6-(lipoyl)lysine <-> dihydrolipoylprotein + NAD(+)  (intracellular)
   Genes: TBXG_000462 or TBXG_000803 or TBXG_003331 or TBXG_001504 or TBXG_001505 or TBXG_001748 or TBXG_001461 or TBXG_001462 or TBXG_001463 or TBXG_001721 or TBXG_003126
   KEGG R07618

21. acetaldehyde:NAD+ oxidoreductase (CoA-acetylating) (MNXR353_i), EC 1.2.1.10
   H(+) + NADH(2-) + acetyl-CoA(4-) <-> CoA + acetaldehyde + NAD(+)  (intracellular)
   Genes: TBXG_003550
   KEGG R00228

22. phosphate:oxaloacetate carboxy-lyase (adding phosphate;phosphoenolpyruvate-forming) (MNXR4381_i), EC 4.1.1.31
   H(+) + oxaloacetate + phosphate <-> CO(2) + H2O + phosphoenolpyruvate  (intracellular)
   Genes: TBXG_000213
   KEGG R00345

23. oxaloacetate carboxy-lyase (pyruvate-forming) (MNXR3932_i), EC 1.1.1.38, 1.1.1.40, 4.1.1.-, 4.1.1.3
   H(+) + oxaloacetate <-> CO(2) + pyruvate  (intracellular)
   Genes: TBXG_000993
   KEGG R00217, R00219

24. Acetyl-CoA:formate C-acetyltransferase (MNXR4175_i), EC 1.97.1.4, 2.3.1.54
   CoA + pyruvate <-> acetyl-CoA(4-) + formate  (intracellular)
   Genes: TBXG_000462 or TBXG_000803 or TBXG_001461 or TBXG_001462 or TBXG_001463 or TBXG_001721 or TBXG_003126 or TBXG_003331
   KEGG R00212

25. acetyl-CoA:3-methyl-2-oxobutanoate C-acetyltransferase (thioester-hydrolysing, carboxymethyl-forming) (MNXR3135_i), EC 2.3.3.13, 4.1.3.12
   H2O + acetyl-CoA(4-) + 3-methyl-2-oxobutanoate <-> H(+) + CoA + (2S)-2-isopropylmalate(2-)  (intracellular)
   Genes: TBXG_003725
   KEGG R01213

26. acetyl-CoA:phosphate acetyltransferase (MNXR4502_i), EC 2.3.1.8
   CoA + acetyl phosphate(2-) <-> acetyl-CoA(4-) + phosphate  (intracellular)
   Genes: TBXG_000407
   KEGG R00230

27. acetyl-CoA:glyoxylate C-acetyltransferase (thioester-hydrolysing, carboxymethyl-forming) (MNXR3388_i), EC 2.3.3.9, 4.1.3.2
   H2O + acetyl-CoA(4-) + glyoxylate <-> H(+) + CoA + (S)-malate  (intracellular)
   Genes: TBXG_002139
   KEGG R00472

28. (S)-malate:NADP+ oxidoreductase (MNXR3468_i), EC 1.1.1.299, 1.1.1.82
   H(+) + oxaloacetate + NADPH <-> NADP(+) + (S)-malate  (intracellular)
   Genes: TBXG_002721
   KEGG R00343

29. acetyl adenylate:CoA acetyltransferase (MNXR56276_i), EC 6.2.1.1
   H(+) + AMP + acetyl-CoA(4-) <-> CoA + acetyl AMP  (intracellular)
   Genes: TBXG_003680
   KEGG R00236

30. ATP:acetate adenylyltransferase (MNXR56306_i), EC 6.2.1.1
   H(+) + acetate + ATP <-> diphosphate(3-) + acetyl AMP  (intracellular)
   Genes: TBXG_003680
   KEGG R00316

31. diphosphate:acetate phosphotransferase (MNXR8294_i), EC 2.7.2.12
   acetyl phosphate(2-) + phosphate <-> diphosphate(3-) + acetate  (intracellular)
   Genes: TBXG_000408
   KEGG R00320

32. ATP:acetate phosphotransferase (MNXR390_i), EC 2.7.2.1, 2.7.2.15
   acetyl phosphate(2-) + ADP <-> acetate + ATP  (intracellular)
   Genes: TBXG_000408
   KEGG R00315

33. Acetyl phosphate phosphohydrolase (MNXR461_i), EC 3.6.1.7
   H2O + acetyl phosphate(2-) <-> H(+) + acetate + phosphate  (intracellular)
   Genes: TBXG_001038
   KEGG R00317

34. Acetate:CoA ligase (ADP-forming) (MNXR9724_i), EC 6.2.1.13
   CoA + acetate + ATP <-> acetyl-CoA(4-) + ADP + phosphate  (intracellular)
   Genes: TBXG_003680
   KEGG R00229

35. Acetyl-CoA:carbon-dioxide ligase (ADP-forming) (MNXR358_i), EC 6.4.1.2
   H(+) + malonyl-CoA(5-) + ADP + phosphate <-> acetyl-CoA(4-) + ATP + bicarbonate  (intracellular)
   Genes: TBXG_003064 or TBXG_001457 or TBXG_003313
   KEGG R00742

36. ATP:pyruvate,water phosphotransferase (MNXR4414_i), EC 2.7.9.2
   H2O + pyruvate + ATP <-> 2 H(+) + AMP + phosphoenolpyruvate + phosphate  (intracellular)
   Genes: TBXG_002359
   KEGG R00199

37. (R)-S-Lactoylglutathione hydrolase (MNXR2772_i), EC 3.1.2.6
   H(+) + (R)-lactate + glutathione <-> (R)-S-lactoylglutathionate(1-) + H2O  (intracellular)
   Genes: TBXG_000636
   KEGG R01736

38. Succinate:ubiquinone oxidoreductase (MNXR35686_i), EC 1.3.5.1
   succinate(2-) + Ubiquinone <-> Ubiquinol + fumarate(2-)  (intracellular)
   Genes: TBXG_000250 or TBXG_000251 or TBXG_002404 or TBXG_002405 or TBXG_002406 or TBXG_002407 or TBXG_003345 or TBXG_003346 or TBXG_003347 or TBXG_003348
   KEGG R02164